AGORA2 Staphylococcus aureus subsp aureus IS K: genome-scale metabolic model of Staphylococcus aureus subsp aureus IS K (version 2.01)
AGORA2 reconstructs the metabolism of human-associated microbes: drafts from KBase/ModelSEED refined with the DEMETER pipeline (Heinken et al. 2023, PMID 36658342).

The model has 1356 reactions, 1155 metabolites and 818 genes. Metabolites by compartment: cytosol 990, extracellular space 165.

Subsystems (reactions, genes):
- Exchange/demand reaction: 182, 110
- Transport, extracellular: 174, 129
- Glycerophospholipid metabolism: 161, 22
- Fatty acid synthesis: 119, 10
- Cell wall biosynthesis: 73, 33
- Nucleotide interconversion: 64, 31
- Valine, leucine, and isoleucine metabolism: 34, 26
- Glycolysis/gluconeogenesis: 29, 33
- Arginine and proline metabolism: 25, 31
- Ubiquinone and other terpenoid-quinone biosynthesis: 24, 11
- Folate metabolism: 24, 19
- Pyrimidine synthesis: 23, 14
- Pyruvate metabolism: 22, 26
- Pentose phosphate pathway: 22, 20
- Citric acid cycle: 21, 22
- Glycine, serine, alanine, and threonine metabolism: 21, 21
- Methionine and cysteine metabolism: 19, 21
- Peptide metabolism: 18, 3
- Reactions with no subsystem: 16, 23
- Vitamin B2 metabolism: 12, 11
- Histidine metabolism: 12, 12
- Thiamine metabolism: 12, 17
- CoA synthesis: 11, 10
- Purine synthesis: 11, 12
- Phenylalanine metabolism: 11, 9
- Vitamin B12 metabolism: 10, 5
- Heme synthesis: 10, 10
- Purine catabolism: 9, 7
- Tryptophan metabolism: 9, 13
- Fatty acid oxidation: 9, 7
- Aminosugar metabolism: 9, 8
- NAD metabolism: 9, 6
- Lysine metabolism: 8, 11
- Alanine and aspartate metabolism: 8, 7
- Drug metabolism: 7, 4
- Glutamate metabolism: 7, 8
- Terpenoid backbone biosynthesis: 7, 4
- Tyrosine metabolism: 6, 5
- Urea cycle: 6, 7
- Glyoxylate and dicarboxylate metabolism: 6, 9
- Butanoate metabolism: 5, 8
- Biotin metabolism: 5, 5
- Pyrimidine catabolism: 5, 3
- Cholesterol metabolism: 5, 4
- Squalene and cholesterol synthesis: 5, 6
- Fructose and mannose metabolism: 5, 5
- Vitamin B6 metabolism: 4, 6
- Galactose metabolism: 4, 5
- Propanoate metabolism: 4, 5
- Beta-alanine metabolism: 4, 3
- Nucleotide salvage pathway: 4, 4
- Glutathione metabolism: 4, 3
- Sulfur metabolism: 4, 6
- Starch and sucrose metabolism: 4, 2
- Tetrahydrobiopterin metabolism: 3, 3
- Naphthalene degradation: 3, 1
- Inositol phosphate metabolism: 3, 1
- ROS detoxification: 3, 6
- Unassigned: 3, 3
- Polycyclic aromatic hydrocarbon degradation: 2, 1
- Aminobenzoate degradation: 2, 2
- Methane metabolism: 2, 2
- Pentose and glucuronate interconversions: 2, 3
- Oxidative phosphorylation: 2, 5
- tRNA Charging: 2, 2
- Nitrogen metabolism: 2, 1
- Benzoate degradation: 1, 1
- Miscellaneous: 1, 0
- Selenoamino acid metabolism: 1, 1
- Lipoate metabolism: 1, 1
- Others: 1, 1